Pyrimidine metabolism in Pseudomonas aeruginosa
Subsystem of Pseudomonas_aeruginosa_M55212_SEED_model (liaochen1988/Source_code_for_Pseudomonas_Metabolomics_Paper), a genome-scale metabolic model of Pseudomonas aeruginosa. It holds 39 reactions and 39 genes.
The model file names no subsystems; reactions are grouped by the subsystem or pathway that their identifiers have in BiGG, VMH, KEGG or MetaCyc, so a group may be only a fragment of its pathway.

1. ATP:CMP phosphotransferase (rxn00364_c0), EC 2.7.4.14, 2.7.4.25
   ATP + CMP + H+ ⇌ ADP + CDP  (cytosol_0)
   Genes: fig|287.6624.peg.2014

2. 2'-Deoxycytidine diphosphate:oxidized-thioredoxin 2'-oxidoreductase (rxn06076_c0), EC 1.17.4.1
   CDP + trdrd → H2O + dCDP + trdox  (cytosol_0)
   Genes: fig|287.6624.peg.3910 or fig|287.6624.peg.3911

3. ATP dCDP phosphotransferase (rxn01673_c0), EC 2.7.4.6
   ATP + dCDP ⇌ ADP + dCTP  (cytosol_0)
   Genes: fig|287.6624.peg.1293

4. dCTP aminohydrolase (rxn01672_c0), EC 3.5.4.13
   H2O + H+ + dCTP → NH3 + dUTP  (cytosol_0)
   Genes: fig|287.6624.peg.1613

5. ATP dUDP phosphotransferase (rxn01678_c0), EC 2.7.4.6
   ATP + dUDP ⇌ ADP + dUTP  (cytosol_0)
   Genes: fig|287.6624.peg.1293

6. dUTP nucleotidohydrolase (rxn01519_c0), EC 3.6.1.19, 3.6.1.23
   H2O + dUTP → PPi + 2 H+ + dUMP  (cytosol_0)
   Genes: fig|287.6624.peg.6787 or fig|287.6624.peg.4734

7. ATP dUMP phosphotransferase (rxn01517_c0), EC 2.7.4.4, 2.7.4.9
   ATP + H+ + dUMP ⇌ ADP + dUDP  (cytosol_0)
   Genes: fig|287.6624.peg.1456 or fig|287.6624.peg.6800

8. 5,10-Methylenetetrahydrofolate:dUMP C-methyltransferase (rxn01520_c0), EC 2.1.1.45
   5-10-Methylenetetrahydrofolate + dUMP → dTMP + Dihydrofolate  (cytosol_0)
   Genes: fig|287.6624.peg.373

9. ATP:dTMP phosphotransferase (rxn01513_c0), EC 2.7.4.12, 2.7.4.13, 2.7.4.9
   ATP + H+ + dTMP ⇌ ADP + dTDP  (cytosol_0)
   Genes: fig|287.6624.peg.2259

10. ATP dTDP phosphotransferase (rxn01512_c0), EC 2.7.4.6
   ATP + dTDP ⇌ ADP + TTP  (cytosol_0)
   Genes: fig|287.6624.peg.1293

11. ATP dCMP phosphotransferase (rxn01219_c0), EC 2.7.4.14, 2.7.4.25
   ATP + H+ + dCMP ⇌ ADP + dCDP  (cytosol_0)
   Genes: fig|287.6624.peg.2014

12. NADPH oxidized thioredoxin oxidoreductase (rxn05289_c0), EC 1.6.4.5, 1.8.1.9
   NADPH + H+ + trdox ⇌ NADP + trdrd  (cytosol_0)
   Genes: fig|287.6624.peg.822 or fig|287.6624.peg.3578 or fig|287.6624.peg.2693

13. 2 Deoxyuridine 5 triphosphate oxydized thioredoxin 2 oxidoreductase (rxn05235_c0), EC 1.17.4.2
   CTP + trdrd → H2O + dCTP + trdox  (cytosol_0)
   Genes: fig|287.6624.peg.4697

14. 2 Deoxyuridine 5 triphosphate oxydized thioredoxin 2 oxidoreductase (rxn05236_c0), EC 1.17.4.2
   UTP + trdrd → H2O + dUTP + trdox  (cytosol_0)
   Genes: fig|287.6624.peg.4697

15. 2 Deoxyuridine 5 diphosphate oxidized thioredoxin 2 oxidoreductase (rxn06075_c0), EC 1.17.4.1
   UDP + trdrd → H2O + dUDP + trdox  (cytosol_0)
   Genes: fig|287.6624.peg.3910 or fig|287.6624.peg.3911

16. ATP CDP phosphotransferase (rxn00409_c0), EC 2.7.4.6
   ATP + CDP ⇌ ADP + CTP  (cytosol_0)
   Genes: fig|287.6624.peg.1293

17. UTP:ammonia ligase(ADP-forming) (rxn00410_c0), EC 6.3.4.2
   ATP + NH3 + UTP ⇌ ADP + Phosphate + CTP + 2 H+  (cytosol_0)
   Genes: fig|287.6624.peg.1473 or fig|287.6624.peg.1589

18. CTP aminohydrolase (rxn00407_c0), EC 3.5.4.13
   H2O + CTP + H+ → NH3 + UTP  (cytosol_0)
   Genes: fig|287.6624.peg.1613

19. UTP L glutamine amido ligase ADP forming (rxn00412_c0), EC 6.3.4.2
   H2O + ATP + L-Glutamine + UTP → ADP + Phosphate + L-Glutamate + CTP + 2 H+  (cytosol_0)
   Genes: fig|287.6624.peg.1473 or fig|287.6624.peg.1589

20. ATP UDP phosphotransferase (rxn00117_c0), EC 2.7.4.6
   ATP + UDP ⇌ ADP + UTP  (cytosol_0)
   Genes: fig|287.6624.peg.1293

21. Cytosine aminohydrolase (rxn00717_c0), EC 3.5.4.1
   H2O + H+ + Cytosine → NH3 + Uracil  (cytosol_0)
   Genes: fig|287.6624.peg.472

22. UMP diphosphate phospho alpha D ribosyltransferase (rxn00711_c0), EC 2.4.2.9
   Uracil + PRPP → PPi + H+ + UMP  (cytosol_0)
   Genes: fig|287.6624.peg.5934 and fig|287.6624.peg.436

23. ATP UMP phosphotransferase (rxn00119_c0), EC 2.7.4.14, 2.7.4.22, 2.7.4.4
   ATP + H+ + UMP ⇌ ADP + UDP  (cytosol_0)
   Genes: fig|287.6624.peg.1456 or fig|287.6624.peg.1424 or fig|287.6624.peg.6800

24. (S)-Dihydroorotate amidohydrolase (rxn01465_c0), EC 3.5.2.3
   H2O + S-Dihydroorotate ⇌ H+ + N-Carbamoyl-L-aspartate  (cytosol_0)
   Genes: (fig|287.6624.peg.434 or fig|287.6624.peg.1587 or fig|287.6624.peg.7013) or fig|287.6624.peg.6451

25. ITP:cytidine 5'-phosphotransferase (rxn00707_c0), EC 2.7.1.48
   ITP + Cytidine ⇌ CMP + H+ + IDP  (cytosol_0)
   Genes: fig|287.6624.peg.2014

26. thymidine phosphate deoxy alpha D ribosyltransferase (rxn01146_c0), EC 2.4.2.2, 2.4.2.4
   Phosphate + Thymidine ⇌ Thymine + deoxyribose-1-phosphate  (cytosol_0)
   Genes: fig|287.6624.peg.3013 or fig|287.6624.peg.2839

27. 5-Methylcytosine aminohydrolase (rxn01025_c0), EC 3.5.4.1
   H2O + H+ + 5-Methylcytosine → NH3 + Thymine  (cytosol_0)
   Genes: fig|287.6624.peg.472

28. P1 P4 bis5 uridyl tetraphosphate uridylohydrolase (rxn00714_c0), EC 3.6.1.17
   H2O + UppppU → UTP + H+ + UMP  (cytosol_0)
   Genes: fig|287.6624.peg.1810 or fig|287.6624.peg.686 or fig|287.6624.peg.4195

29. hydrogen carbonate L glutamine amido ligase ADP forming carbamate phosphorylating (rxn00414_c0), EC 6.3.5.5
   H2O + 2 ATP + L-Glutamine + H2CO3 → 2 ADP + Phosphate + L-Glutamate + 2 H+ + Carbamoylphosphate  (cytosol_0)
   Genes: fig|287.6624.peg.6052 and fig|287.6624.peg.6050

30. Carbamoyl-phosphate:L-aspartate carbamoyltransferase (rxn01018_c0), EC 2.1.3.2
   L-Aspartate + Carbamoylphosphate → Phosphate + H+ + N-Carbamoyl-L-aspartate  (cytosol_0)
   Genes: fig|287.6624.peg.435

31. Deoxycytidine aminohydrolase (rxn01800_c0), EC 3.5.4.14, 3.5.4.5
   H2O + H+ + Deoxycytidine → NH3 + Deoxyuridine  (cytosol_0)
   Genes: fig|287.6624.peg.4560

32. 5,6-Dihydrouracil amidohydrolase (rxn01626_c0), EC 3.5.2.2
   H2O + Hydrouracil → H+ + 3-Ureidopropanoate  (cytosol_0)
   Genes: fig|287.6624.peg.477

33. N-Carbamoyl-beta-alanine amidohydrolase (rxn00654_c0), EC 3.5.1.6
   H2O + 2 H+ + 3-Ureidopropanoate → CO2 + NH3 + beta-Alanine  (cytosol_0)
   Genes: fig|287.6624.peg.482

34. Cytidine aminohydrolase (rxn01368_c0), EC 3.5.4.5
   H2O + H+ + Cytidine → NH3 + Uridine  (cytosol_0)
   Genes: fig|287.6624.peg.4560

35. 5,6-Dihydrothymine amidohydrolase (rxn02190_c0), EC 3.5.2.2
   H2O + Dihydrothymine → H+ + 3-Ureidoisobutyrate  (cytosol_0)
   Genes: fig|287.6624.peg.477

36. 3-Ureidoisobutyrate amidohydrolase (rxn03188_c0), EC 3.5.1.6
   H2O + 2 H+ + 3-Ureidoisobutyrate → CO2 + NH3 + 3-Aminoisobutanoate  (cytosol_0)
   Genes: fig|287.6624.peg.482

37. S dihydroorotate NAD oxidoreductase (rxn01361_c0), EC 1.3.1.14, 1.3.3.2
   NAD + S-Dihydroorotate → NADH + Orotate + H+  (cytosol_0)
   Genes: unknown gene

38. Orotidine 5 phosphate diphosphate phospho alpha D ribosyl transferase (rxn01362_c0), EC 2.4.2.10
   PRPP + Orotate → PPi + H+ + Orotidylic acid  (cytosol_0)
   Genes: fig|287.6624.peg.6797 or fig|287.6624.peg.2062

39. orotidine 5 phosphate carboxy lyase UMP forming (rxn00710_c0), EC 4.1.1.23
   H+ + Orotidylic acid → CO2 + UMP  (cytosol_0)
   Genes: fig|287.6624.peg.2349